A KEGG organism pathway
Organism: Streptomyces mirabilis (Prokaryotes > Bacteria > Actinomycetota > Streptomyces)
The steps and any description are KEGG's general ones. This genome's genes are matched to them by orthology.
Only part of this genome's gene assignments is listed here. (part 1 of 2)

[Reaction sequence 1]
1. L-Aspartate <=> 4-Phospho-L-aspartate. ATP + L-Aspartate <=> ADP + 4-Phospho-L-aspartate (R00480, EC 2.7.2.4). Catalysed by aspartate kinase: SMIR_16800.
2. 4-Phospho-L-aspartate <=> L-Aspartate 4-semialdehyde. L-Aspartate 4-semialdehyde + Orthophosphate + NADP+ <=> 4-Phospho-L-aspartate + NADPH + H+ (R02291, EC 1.2.1.11). Catalysed by aspartate-semialdehyde dehydrogenase: SMIR_16795.
3. L-Aspartate 4-semialdehyde <=> L-2,4-Diaminobutanoate. L-Glutamate + L-Aspartate 4-semialdehyde <=> 2-Oxoglutarate + L-2,4-Diaminobutanoate (R06977, EC 2.6.1.76). Catalysed by diaminobutyrate-2-oxoglutarate transaminase: SMIR_08325, ectB (SMIR_29975).
4. L-2,4-Diaminobutanoate <=> N(gamma)-Acetyldiaminobutyrate. L-2,4-Diaminobutanoate + Acetyl-CoA <=> N(gamma)-Acetyldiaminobutyrate + CoA (R06978, EC 2.3.1.178). Catalysed by L-2,4-diaminobutyric acid acetyltransferase: ectA (SMIR_29980).
5. N(gamma)-Acetyldiaminobutyrate <=> Ectoine. N(gamma)-Acetyldiaminobutyrate <=> H2O + Ectoine (R06979, EC 4.2.1.108). Catalysed by L-ectoine synthase: SMIR_29970.

[Reaction sequence 2]
1. D-Fructose 6-phosphate + D-Glyceraldehyde 3-phosphate <=> D-Erythrose 4-phosphate + D-Xylulose 5-phosphate (R01067, EC 2.2.1.1). Catalysed by transketolase: SMIR_01920, SMIR_03480.
2. D-Erythrose 4-phosphate + D-Fructose 6-phosphate <=> Sedoheptulose 7-phosphate + D-Glyceraldehyde 3-phosphate. Sedoheptulose 7-phosphate + D-Glyceraldehyde 3-phosphate <=> D-Erythrose 4-phosphate + D-Fructose 6-phosphate (R08575, EC 2.2.1.2). Catalysed by transaldolase: tal (SMIR_01925), tal (SMIR_29545).
3. Sedoheptulose 7-phosphate + D-Glyceraldehyde 3-phosphate <=> D-Ribose 5-phosphate + D-Xylulose 5-phosphate (R01641, EC 2.2.1.1). Catalysed by transketolase: SMIR_01920, SMIR_03480.
4. D-Xylulose 5-phosphate <=> D-Ribulose 5-phosphate. D-Ribulose 5-phosphate <=> D-Xylulose 5-phosphate (R01529, EC 5.1.3.1). Catalysed by ribulose-phosphate 3-epimerase: rpe (SMIR_32620).
5. D-Ribulose 5-phosphate <=> D-Ribose 5-phosphate. D-Ribose 5-phosphate <=> D-Ribulose 5-phosphate (R01056, EC 5.3.1.6). Catalysed by ribose 5-phosphate isomerase B: SMIR_25225.

[Reaction sequence 3]
1. Sulfate <=> Adenylyl sulfate. ATP + Sulfate <=> Diphosphate + Adenylyl sulfate (R00529, EC 2.7.7.4). Catalysed by sulfate adenylyltransferase subunit 1: SMIR_06910; sulfate adenylyltransferase subunit 2: cysD (SMIR_06905).
2. Adenylyl sulfate <=> 3'-Phosphoadenylyl sulfate. ATP + Adenylyl sulfate <=> ADP + 3'-Phosphoadenylyl sulfate (R00509, EC 2.7.1.25). Catalysed by adenylylsulfate kinase: cysC (SMIR_06900).
3. 3'-Phosphoadenylyl sulfate <=> Sulfite. Thioredoxin + 3'-Phosphoadenylyl sulfate <=> Thioredoxin disulfide + Sulfite + Adenosine 3',5'-bisphosphate (R02021, EC 1.8.4.8). Catalysed by phosphoadenosine phosphosulfate reductase: SMIR_06895.
4. Sulfite <=> Hydrogen sulfide. Hydrogen sulfide + 3 NADP+ + 3 H2O <=> Sulfite + 3 NADPH + 3 H+ (R00858, EC 1.8.1.2). Catalysed by sulfite reductase (NADPH) flavoprotein alpha-component: SMIR_07735. Alternatively: Hydrogen sulfide + 6 Oxidized ferredoxin + 3 H2O <=> Sulfite + 6 Reduced ferredoxin + 6 H+ (R00859, EC 1.8.7.1). Catalysed by sulfite reductase (ferredoxin): SMIR_06885.

[Reaction sequence 4]
1. Acetyl-CoA <=> Acetyl phosphate. Acetyl-CoA + Orthophosphate <=> CoA + Acetyl phosphate (R00230, EC 2.3.1.8). Catalysed by phosphate acetyltransferase: pta (SMIR_10620).
2. Acetyl phosphate <=> Acetate. ATP + Acetate <=> ADP + Acetyl phosphate (R00315, EC 2.7.2.1). Catalysed by acetate kinase: SMIR_10625.

[Reaction sequence 5]
1. Phosphoenolpyruvate + CO2 <=> Oxaloacetate. Orthophosphate + Oxaloacetate <=> H2O + Phosphoenolpyruvate + CO2 (R00345, EC 4.1.1.31). Catalysed by phosphoenolpyruvate carboxylase: ppc (SMIR_22260).
2. Oxaloacetate <=> (S)-Malate. (S)-Malate + NAD+ <=> Oxaloacetate + NADH + H+ (R00342, EC 1.1.1.37). Catalysed by malate dehydrogenase: SMIR_13895.

[Reaction sequence 6 (genes listed for only part of it)]
1. Acetyl-CoA <=> Pyruvate. 2 Reduced ferredoxin + Acetyl-CoA + CO2 + 2 H+ <=> 2 Oxidized ferredoxin + Pyruvate + CoA (R01196, EC 1.2.7.11). Catalysed by 2-oxoglutarate/2-oxoacid ferredoxin oxidoreductase subunit alpha: SMIR_15000; 2-oxoglutarate/2-oxoacid ferredoxin oxidoreductase subunit beta: SMIR_15005.
2. Pyruvate <=> Phosphoenolpyruvate. ATP + Pyruvate + Orthophosphate <=> AMP + Phosphoenolpyruvate + Diphosphate (R00206, EC 2.7.9.1). Catalysed by pyruvate, orthophosphate dikinase: ppdK (SMIR_26140).
3. Phosphoenolpyruvate <=> Oxaloacetate. Reaction R00345 (ppc), as in step 1 of reaction sequence 5.
4. Oxaloacetate <=> (S)-Malate. Reaction R00342 (SMIR_13895), as in step 2 of reaction sequence 5.
5. (S)-Malate <=> Fumarate. (S)-Malate <=> Fumarate + H2O (R01082, EC 4.2.1.2). Catalysed by fumarate hydratase, class I: SMIR_12450; fumarate hydratase, class II: SMIR_12465.
6. Fumarate <=> Succinate. Quinone + Succinate <=> Hydroquinone + Fumarate (R02164, EC 1.3.5.1). Catalysed by succinate dehydrogenase flavoprotein subunit: SMIR_12250, SMIR_13620; succinate dehydrogenase iron-sulfur subunit: SMIR_12255, SMIR_13625; succinate dehydrogenase cytochrome b subunit: sdhC (SMIR_13610); succinate dehydrogenase membrane anchor subunit: SMIR_13615.
7. Succinate <=> Succinyl-CoA. ATP + Succinate + CoA <=> ADP + Orthophosphate + Succinyl-CoA (R00405, EC 6.2.1.5). Catalysed by succinyl-CoA synthetase alpha subunit: sucD (SMIR_02635), sucD (SMIR_13960); succinyl-CoA synthetase beta subunit: sucC (SMIR_02640), sucC (SMIR_13965).
8. Succinyl-CoA <=> 2-Oxoglutarate. 2 Reduced ferredoxin + Succinyl-CoA + CO2 + 2 H+ <=> 2 Oxidized ferredoxin + 2-Oxoglutarate + CoA (R01197, EC 1.2.7.11, 1.2.7.3). Catalysed by 2-oxoglutarate/2-oxoacid ferredoxin oxidoreductase subunit alpha: SMIR_15000; 2-oxoglutarate/2-oxoacid ferredoxin oxidoreductase subunit beta: SMIR_15005.
9. 2-Oxoglutarate <=> Isocitrate. Isocitrate + NADP+ <=> 2-Oxoglutarate + CO2 + NADPH + H+ (R00267, EC 1.1.1.42). Catalysed by isocitrate dehydrogenase: SMIR_00340.
10. Isocitrate <=> cis-Aconitate. Isocitrate <=> cis-Aconitate + H2O (R01900, EC 4.2.1.3). Catalysed by aconitate hydratase A / 2-methylisocitrate dehydratase: acnA (SMIR_07600).
11. cis-Aconitate <=> Citrate. Citrate <=> cis-Aconitate + H2O (R01325, EC 4.2.1.3). Catalysed by aconitate hydratase A / 2-methylisocitrate dehydratase: acnA.
12. Citrate <=> (3S)-Citryl-CoA. Reaction R01322.
13. (3S)-Citryl-CoA <=> Oxaloacetate + Acetyl-CoA. Reaction R00354.

[Reaction sequence 7 (genes listed for only part of it)]
1. CO2 + D-Ribulose 1,5-bisphosphate <=> 3-Phospho-D-glycerate. Reaction R00024.
2. 3-Phospho-D-glycerate <=> 3-Phospho-D-glyceroyl phosphate. ATP + 3-Phospho-D-glycerate <=> ADP + 3-Phospho-D-glyceroyl phosphate (R01512, EC 2.7.2.3). Catalysed by phosphoglycerate kinase: SMIR_29455.
3. 3-Phospho-D-glyceroyl phosphate <=> D-Glyceraldehyde 3-phosphate. D-Glyceraldehyde 3-phosphate + Orthophosphate + NAD+ <=> 3-Phospho-D-glyceroyl phosphate + NADH + H+ (R01061, EC 1.2.1.12). Catalysed by glyceraldehyde 3-phosphate dehydrogenase (phosphorylating): gap (SMIR_29450).
4. D-Glyceraldehyde 3-phosphate <=> Glycerone phosphate (R01015, EC 5.3.1.1). Catalysed by triosephosphate isomerase (TIM): tpiA (SMIR_29460).
5. D-Glyceraldehyde 3-phosphate + Glycerone phosphate <=> D-Fructose 1,6-bisphosphate. D-Fructose 1,6-bisphosphate <=> Glycerone phosphate + D-Glyceraldehyde 3-phosphate (R01068, EC 4.1.2.13). Catalysed by fructose-bisphosphate aldolase, class II: fbaA (SMIR_17015), SMIR_35635.
6. D-Fructose 1,6-bisphosphate <=> D-Fructose 6-phosphate. D-Fructose 1,6-bisphosphate + H2O <=> D-Fructose 6-phosphate + Orthophosphate (R00762, EC 3.1.3.11). Catalysed by fructose-1,6-bisphosphatase II: glpX (SMIR_12435).
7. D-Fructose 6-phosphate + D-Glyceraldehyde 3-phosphate <=> D-Erythrose 4-phosphate + D-Xylulose 5-phosphate. Reaction R01067 (SMIR_01920, SMIR_03480), as in step 1 of reaction sequence 2.
8. D-Erythrose 4-phosphate + Glycerone phosphate <=> Sedoheptulose 1,7-bisphosphate. Sedoheptulose 1,7-bisphosphate <=> Glycerone phosphate + D-Erythrose 4-phosphate (R01829, EC 4.1.2.13). Catalysed by fructose-bisphosphate aldolase, class II: fbaA, SMIR_35635.
9. From the product of step 7: D-Erythrose 4-phosphate + D-Fructose 6-phosphate <=> Sedoheptulose 7-phosphate + D-Glyceraldehyde 3-phosphate. Reaction R08575 (tal), as in step 2 of reaction sequence 2.
10. From the product of step 8: Sedoheptulose 1,7-bisphosphate <=> Sedoheptulose 7-phosphate. Reaction R01845.
11. Sedoheptulose 7-phosphate + D-Glyceraldehyde 3-phosphate <=> D-Ribose 5-phosphate + D-Xylulose 5-phosphate. Reaction R01641 (SMIR_01920, SMIR_03480), as in step 3 of reaction sequence 2.
12. D-Ribose 5-phosphate <=> D-Ribulose 5-phosphate. Reaction R01056 (SMIR_25225), as in step 5 of reaction sequence 2.
13. From the product of step 11: D-Xylulose 5-phosphate <=> D-Ribulose 5-phosphate. Reaction R01529 (rpe), as in step 4 of reaction sequence 2.
14. D-Ribulose 5-phosphate <=> D-Ribulose 1,5-bisphosphate. Reaction R01523.

[Reaction sequence 8 (genes listed for only part of it)]
1. beta-D-Glucose 6-phosphate <=> D-Glucono-1,5-lactone 6-phosphate. Reaction R02736 or R10907.
2. D-Glucono-1,5-lactone 6-phosphate <=> 6-Phospho-D-gluconate. D-Glucono-1,5-lactone 6-phosphate + H2O <=> 6-Phospho-D-gluconate (R02035, EC 3.1.1.31). Catalysed by 6-phosphogluconolactonase: pgl (SMIR_29530).
3. 6-Phospho-D-gluconate <=> D-Ribulose 5-phosphate. 6-Phospho-D-gluconate + NADP+ <=> D-Ribulose 5-phosphate + CO2 + NADPH + H+ (R01528, EC 1.1.1.44). Catalysed by 6-phosphogluconate dehydrogenase: gndA (SMIR_00050), gnd (SMIR_01945), gnd (SMIR_18560). Alternatively: 6-Phospho-D-gluconate + NAD+ <=> D-Ribulose 5-phosphate + CO2 + NADH + H+ (R10221, EC 1.1.1.343). Catalysed by 6-phosphogluconate dehydrogenase: gndA, gnd.
4. D-Ribulose 5-phosphate <=> D-Xylulose 5-phosphate. Reaction R01529 (rpe), as in step 4 of reaction sequence 2.
5. From the product of step 3: D-Ribulose 5-phosphate <=> D-Ribose 5-phosphate. Reaction R01056 (SMIR_25225), as in step 5 of reaction sequence 2.
6. D-Ribose 5-phosphate + D-Xylulose 5-phosphate <=> Sedoheptulose 7-phosphate + D-Glyceraldehyde 3-phosphate. Reaction R01641 (SMIR_01920, SMIR_03480), as in step 3 of reaction sequence 2.
7. Sedoheptulose 7-phosphate + D-Glyceraldehyde 3-phosphate <=> D-Erythrose 4-phosphate + D-Fructose 6-phosphate. Reaction R08575 (tal), as in step 2 of reaction sequence 2.
8. D-Erythrose 4-phosphate + D-Xylulose 5-phosphate <=> D-Fructose 6-phosphate + D-Glyceraldehyde 3-phosphate. Reaction R01067 (SMIR_01920, SMIR_03480), as in step 1 of reaction sequence 2.
9. D-Fructose 6-phosphate <=> alpha-D-Glucose 6-phosphate. alpha-D-Glucose 6-phosphate <=> D-Fructose 6-phosphate (R13199, EC 5.3.1.9). Catalysed by glucose-6-phosphate isomerase: pgi (SMIR_01940), pgi (SMIR_29480).
10. alpha-D-Glucose 6-phosphate <=> beta-D-Glucose 6-phosphate (R02739, EC 5.3.1.9). Catalysed by glucose-6-phosphate isomerase: pgi.

[Reaction sequence 9 (genes listed for only part of it)]
1. L-Lysine <=> 5-Aminopentanamide. L-Lysine + Oxygen <=> 5-Aminopentanamide + CO2 + H2O (R00449, EC 1.13.12.2). Catalysed by lysine 2-monooxygenase: SMIR_32705.
2. 5-Aminopentanamide <=> 5-Aminopentanoate. 5-Aminopentanamide + H2O <=> 5-Aminopentanoate + Ammonia (R02273, EC 3.5.1.30). Catalysed by 5-aminopentanamidase: SMIR_32700.
3. 5-Aminopentanoate <=> 5-Oxopentanoate. 5-Aminopentanoate + 2-Oxoglutarate <=> 5-Oxopentanoate + L-Glutamate (R02274, EC 2.6.1.48). Catalysed by 4-aminobutyrate aminotransferase / (S)-3-amino-2-methylpropionate transaminase / 5-aminovalerate transaminase: gabT (SMIR_09115).
4. 5-Oxopentanoate <=> Glutarate. Reaction R02401.
5. Glutarate + 2-Oxoglutarate <=> (S)-2-Hydroxyglutarate + Succinate. Reaction R12216.
6. (S)-2-Hydroxyglutarate <=> 2-Oxoglutarate. (S)-2-Hydroxyglutarate + Quinone <=> 2-Oxoglutarate + Hydroquinone (R12217, EC 1.1.5.13). Catalysed by (S)-2-hydroxyglutarate dehydrogenase: lhgO (SMIR_00140), lhgO (SMIR_19720).
7. From the product of step 4: Glutarate <=> Glutaryl-CoA. Reaction R13035.
8. Glutaryl-CoA <=> Crotonoyl-CoA. Glutaryl-CoA + Electron-transferring flavoprotein <=> Crotonoyl-CoA + Reduced electron-transferring flavoprotein + CO2 (R02488, EC 1.3.8.6). Catalysed by glutaryl-CoA dehydrogenase: SMIR_30705.
9. Crotonoyl-CoA <=> (S)-3-Hydroxybutanoyl-CoA. (S)-3-Hydroxybutanoyl-CoA <=> Crotonoyl-CoA + H2O (R03026, EC 4.2.1.17). Catalysed by enoyl-CoA hydratase: SMIR_10415; 3-hydroxyacyl-CoA dehydrogenase / enoyl-CoA hydratase / 3-hydroxybutyryl-CoA epimerase: SMIR_01050.
10. (S)-3-Hydroxybutanoyl-CoA <=> Acetoacetyl-CoA. (S)-3-Hydroxybutanoyl-CoA + NAD+ <=> Acetoacetyl-CoA + NADH + H+ (R01975, EC 1.1.1.35). Catalysed by 3-hydroxyacyl-CoA dehydrogenase / enoyl-CoA hydratase / 3-hydroxybutyryl-CoA epimerase: SMIR_01050.
11. Acetoacetyl-CoA <=> Acetyl-CoA. 2 Acetyl-CoA <=> CoA + Acetoacetyl-CoA (R00238, EC 2.3.1.16). Catalysed by acetyl-CoA acyltransferase: SMIR_33375.

[Reaction sequence 10]
1. 5-Amino-6-(1-D-ribitylamino)uracil <=> 5-Amino-5-(4-hydroxybenzyl)-6-(D-ribitylimino)-5,6-dihydrouracil. 5-Amino-6-(1-D-ribitylamino)uracil + L-Tyrosine + S-Adenosyl-L-methionine <=> 5-Amino-5-(4-hydroxybenzyl)-6-(D-ribitylimino)-5,6-dihydrouracil + Iminoglycine + L-Methionine + 5'-Deoxyadenosine (R12161, EC 2.5.1.147). Catalysed by FO synthase: SMIR_21360.
2. 5-Amino-5-(4-hydroxybenzyl)-6-(D-ribitylimino)-5,6-dihydrouracil <=> 7,8-Didemethyl-8-hydroxy-5-deazariboflavin. 5-Amino-5-(4-hydroxybenzyl)-6-(D-ribitylimino)-5,6-dihydrouracil + S-Adenosyl-L-methionine <=> 7,8-Didemethyl-8-hydroxy-5-deazariboflavin + Ammonia + L-Methionine + 5'-Deoxyadenosine (R12162, EC 4.3.1.32). Catalysed by FO synthase: SMIR_21360.
3. New starting compound: (2S)-2-Phospholactate <=> (2S)-Lactyl-2-diphospho-5'-guanosine. (2S)-2-Phospholactate + GTP <=> (2S)-Lactyl-2-diphospho-5'-guanosine + Diphosphate (R09397, EC 2.7.7.68). Catalysed by 2-phospho-L-lactate/phosphoenolpyruvate guanylyltransferase: cofC (SMIR_09685).
4. (2S)-Lactyl-2-diphospho-5'-guanosine + 7,8-Didemethyl-8-hydroxy-5-deazariboflavin <=> Coenzyme F420-0. 7,8-Didemethyl-8-hydroxy-5-deazariboflavin + (2S)-Lactyl-2-diphospho-5'-guanosine <=> Coenzyme F420-0 + GMP (R09398, EC 2.7.8.28). Catalysed by LPPG:FO 2-phospho-L-lactate transferase: SMIR_22860.
5. Coenzyme F420-0 <=> Coenzyme F420-1. Coenzyme F420-0 + GTP + L-Glutamate <=> Coenzyme F420-1 + GDP + Orthophosphate (R09399, EC 6.3.2.31). Catalysed by dehydro coenzyme F420 reductase / coenzyme F420-0:L-glutamate ligase / coenzyme F420-1:gamma-L-glutamate ligase: SMIR_22855.
6. Coenzyme F420-1 <=> Coenzyme F420. Coenzyme F420-1 + GTP + L-Glutamate <=> Coenzyme F420 + GDP + Orthophosphate (R09400, EC 6.3.2.34). Catalysed by dehydro coenzyme F420 reductase / coenzyme F420-0:L-glutamate ligase / coenzyme F420-1:gamma-L-glutamate ligase: SMIR_22855.

[Reaction sequence 11 (genes listed for only part of it)]
1. D-Gluconic acid <=> 2-Dehydro-3-deoxy-D-gluconate. Reaction R01538.
2. 2-Dehydro-3-deoxy-D-gluconate <=> 2-Dehydro-3-deoxy-6-phospho-D-gluconate. ATP + 2-Dehydro-3-deoxy-D-gluconate <=> ADP + 2-Dehydro-3-deoxy-6-phospho-D-gluconate (R01541, EC 2.7.1.45). Catalysed by 2-dehydro-3-deoxygluconokinase: SMIR_12735.
3. 2-Dehydro-3-deoxy-6-phospho-D-gluconate <=> D-Glyceraldehyde 3-phosphate + Pyruvate (R05605, EC 4.1.2.14). Catalysed by 2-dehydro-3-deoxyphosphogluconate aldolase / (4S)-4-hydroxy-2-oxoglutarate aldolase: eda (SMIR_27365).
4. D-Glyceraldehyde 3-phosphate <=> 3-Phospho-D-glyceroyl phosphate. Reaction R01061 (gap), as in step 3 of reaction sequence 7.
5. 3-Phospho-D-glyceroyl phosphate <=> 3-Phospho-D-glycerate. Reaction R01512 (SMIR_29455), as in step 2 of reaction sequence 7.

[Further reactions]
* Acetyl-CoA <=> Malonyl-CoA. ATP + Acetyl-CoA + HCO3- <=> ADP + Orthophosphate + Malonyl-CoA (R00742, EC 6.4.1.2). Catalysed by acetyl-CoA/propionyl-CoA/long-chain acyl-CoA carboxylase, biotin carboxylase, biotin carboxyl carrier protein: SMIR_13230, SMIR_18370.
* 3-Hydroxypropionyl-CoA <=> Propenoyl-CoA. 3-Hydroxypropionyl-CoA <=> Propenoyl-CoA + H2O (R03045, EC 4.2.1.17). Catalysed by enoyl-CoA hydratase: SMIR_10415; 3-hydroxyacyl-CoA dehydrogenase / enoyl-CoA hydratase / 3-hydroxybutyryl-CoA epimerase: SMIR_01050.
* Propanoyl-CoA <=> (S)-Methylmalonyl-CoA. ATP + Propanoyl-CoA + HCO3- <=> ADP + Orthophosphate + (S)-Methylmalonyl-CoA (R01859, EC 6.4.1.3). Catalysed by acetyl-CoA/propionyl-CoA/long-chain acyl-CoA carboxylase, biotin carboxylase, biotin carboxyl carrier protein: SMIR_13230, SMIR_18370; propionyl-CoA/long-chain acyl-CoA carboxylase carboxyl transferase subunit: SMIR_13205; acyl-CoA carboxylase epsilon subunit: SMIR_13210.
* (S)-Methylmalonyl-CoA <=> (R)-Methylmalonyl-CoA. (R)-Methylmalonyl-CoA <=> (S)-Methylmalonyl-CoA (R02765, EC 5.1.99.1). Catalysed by methylmalonyl-CoA/ethylmalonyl-CoA epimerase: mce (SMIR_10750).
* (R)-Methylmalonyl-CoA <=> Succinyl-CoA (R00833, EC 5.4.99.2). Catalysed by methylmalonyl-CoA mutase, N-terminal domain: SMIR_13535.
* 3-Methylfumaryl-CoA <=> (3S)-Citramalyl-CoA. 3-Methylfumaryl-CoA + H2O <=> (3S)-Citramalyl-CoA (R09282, EC 4.2.1.153). Catalysed by 3-methylfumaryl-CoA hydratase: SMIR_02270.
* Acetaldehyde <=> Acetyl-CoA. Acetaldehyde + CoA + NAD+ <=> Acetyl-CoA + NADH + H+ (R00228, EC 1.2.1.10). Catalysed by acetaldehyde dehydrogenase / alcohol dehydrogenase: adhE (SMIR_40295).
* (2S)-Ethylmalonyl-CoA <=> (2R)-Ethylmalonyl-CoA (R09979, EC 5.1.99.1). Catalysed by methylmalonyl-CoA/ethylmalonyl-CoA epimerase: mce.
* (2R)-Ethylmalonyl-CoA <=> (2S)-Methylsuccinyl-CoA (R09292, EC 5.4.99.63). Catalysed by ethylmalonyl-CoA mutase: SMIR_03620.
* Oxaloacetate + Acetyl-CoA <=> Citrate. Citrate + CoA <=> Acetyl-CoA + H2O + Oxaloacetate (R00351, EC 2.3.3.1). Catalysed by citrate synthase: SMIR_08125.
* Isocitrate <=> Oxalosuccinate. Isocitrate + NADP+ <=> Oxalosuccinate + NADPH + H+ (R01899, EC 1.1.1.42). Catalysed by isocitrate dehydrogenase: SMIR_00340.
* Oxalosuccinate <=> 2-Oxoglutarate. Oxalosuccinate <=> 2-Oxoglutarate + CO2 (R00268, EC 1.1.1.42). Catalysed by isocitrate dehydrogenase: SMIR_00340.
* 2-Oxoglutarate <=> L-Glutamate. L-Glutamate + NADP+ + H2O <=> 2-Oxoglutarate + Ammonia + NADPH + H+ (R00248, EC 1.4.1.13, 1.4.1.3). Catalysed by glutamate dehydrogenase (NAD(P)+): SMIR_00795; glutamate synthase (NADPH) large chain: gltB (SMIR_28845); glutamate synthase (NADPH) small chain: SMIR_29265.
* D-Glycerate <=> 2-Phospho-D-glycerate. D-Glycerate + ATP <=> 2-Phospho-D-glycerate + ADP (R08572, EC 2.7.1.165). Catalysed by glycerate 2-kinase: SMIR_03650.
* 2-Phospho-D-glycerate <=> Phosphoenolpyruvate. 2-Phospho-D-glycerate <=> Phosphoenolpyruvate + H2O (R00658, EC 4.2.1.11). Catalysed by enolase 1/2/3: eno (SMIR_22485).
* 2-(1,2-Epoxy-1,2-dihydrophenyl)acetyl-CoA <=> 2-Oxepin-2(3H)-ylideneacetyl-CoA (R09837, EC 5.3.3.18). Catalysed by 2-(1,2-epoxy-1,2-dihydrophenyl)acetyl-CoA isomerase: SMIR_21135.
* 3-Oxo-5,6-dehydrosuberyl-CoA <=> 5-Carboxy-2-pentenoyl-CoA. 3-Oxo-5,6-dehydrosuberyl-CoA + CoA <=> 5-Carboxy-2-pentenoyl-CoA + Acetyl-CoA (R09839, EC 2.3.1.223). Catalysed by 2-(1,2-epoxy-1,2-dihydrophenyl)acetyl-CoA isomerase: SMIR_21135.
* 5-Carboxy-2-pentenoyl-CoA <=> (3S)-3-Hydroxyadipyl-CoA. 5-Carboxy-2-pentenoyl-CoA + H2O <=> (3S)-3-Hydroxyadipyl-CoA (R06942, EC 4.2.1.17). Catalysed by enoyl-CoA hydratase: SMIR_10415; 3-hydroxyacyl-CoA dehydrogenase / enoyl-CoA hydratase / 3-hydroxybutyryl-CoA epimerase: SMIR_01050.
* (3S)-3-Hydroxyadipyl-CoA <=> 3-Oxoadipyl-CoA. (3S)-3-Hydroxyadipyl-CoA + NAD+ <=> 3-Oxoadipyl-CoA + NADH + H+ (R06941, EC 1.1.1.35). Catalysed by 3-hydroxyacyl-CoA dehydrogenase / enoyl-CoA hydratase / 3-hydroxybutyryl-CoA epimerase: SMIR_01050.
* 3-Oxoadipyl-CoA <=> Succinyl-CoA. Succinyl-CoA + Acetyl-CoA <=> CoA + 3-Oxoadipyl-CoA (R00829, EC 2.3.1.16). Catalysed by acetyl-CoA acyltransferase: SMIR_33375.
* Acetate <=> Acetyl-CoA. ATP + Acetate + CoA <=> AMP + Diphosphate + Acetyl-CoA (R00235, EC 6.2.1.1). Catalysed by acetyl-CoA synthetase: SMIR_01585, SMIR_05890, acs (SMIR_16490).
* 5,10-Methylenetetrahydrofolate <=> 5-Methyltetrahydrofolate. 5-Methyltetrahydrofolate + NAD+ <=> 5,10-Methylenetetrahydrofolate + NADH + H+ (R07168, EC 1.5.1.54). Catalysed by methylenetetrahydrofolate reductase (NADH): metF (SMIR_28430), SMIR_34380.
* Cadaverine <=> 5-Aminopentanal. Cadaverine + 2-Oxoglutarate <=> 5-Aminopentanal + L-Glutamate (R12214, EC 2.6.1.82). Catalysed by putrescine aminotransferase: SMIR_00540.
* Maleic acid <=> Fumarate (R01087, EC 5.2.1.1). Catalysed by maleate isomerase: SMIR_24090.
* (2R)-O-Phospho-3-sulfolactate <=> (2R)-3-Sulfolactate. (2R)-O-Phospho-3-sulfolactate + H2O <=> (2R)-3-Sulfolactate + Orthophosphate (R05789, EC 3.1.3.71). Catalysed by 2-phosphosulfolactate phosphatase: SMIR_23185.
* (2R)-3-Sulfolactate <=> 3-Sulfopyruvate. (2R)-3-Sulfolactate + NAD+ <=> 3-Sulfopyruvate + NADH + H+ (R07136, EC 1.1.1.37). Catalysed by malate dehydrogenase: SMIR_13895.
* D-Galactonate <=> 2-Dehydro-3-deoxy-D-galactonate. D-Galactonate <=> 2-Dehydro-3-deoxy-D-galactonate + H2O (R03033, EC 4.2.1.6). Catalysed by galactonate dehydratase: SMIR_26665.
* 5-Carboxymethyl-2-hydroxymuconate <=> 5-Carboxy-2-oxohept-3-enedioate (R04379, EC 5.3.3.10). Catalysed by 5-carboxymethyl-2-hydroxymuconate isomerase: SMIR_27845.
* L-Ribulose 5-phosphate <=> D-Xylulose 5-phosphate (R05850, EC 5.1.3.4). Catalysed by L-ribulose-5-phosphate 4-epimerase: araD (SMIR_06105).
* 3-Oxopropanoate <=> Acetyl-CoA. 3-Oxopropanoate + CoA + NAD+ <=> Acetyl-CoA + CO2 + NADH + H+ (R00705, EC 1.2.1.18, 1.2.1.27). Catalysed by malonate-semialdehyde dehydrogenase (acetylating) / methylmalonate-semialdehyde dehydrogenase: mmsA (SMIR_24655), SMIR_37175.
* 3-Oxopropanoate <=> Acetyl-CoA. 3-Oxopropanoate + CoA + NADP+ <=> Acetyl-CoA + CO2 + NADPH + H+ (R00706, EC 1.2.1.18). Catalysed by malonate-semialdehyde dehydrogenase (acetylating) / methylmalonate-semialdehyde dehydrogenase: mmsA, SMIR_37175.
* D-Fructose 6-phosphate <=> D-Fructose 1,6-bisphosphate. ATP + D-Fructose 6-phosphate <=> ADP + D-Fructose 1,6-bisphosphate (R00756, EC 2.7.1.11). Catalysed by ATP-dependent phosphofructokinase / diphosphate-dependent phosphofructokinase: SMIR_10615, SMIR_28350, SMIR_34170.
* 2-Oxo-2,3-dihydrofuran-5-acetate <=> 3-Oxoadipate. 2-Oxo-2,3-dihydrofuran-5-acetate + H2O <=> 3-Oxoadipate (R02991, EC 3.1.1.24). Catalysed by 3-oxoadipate enol-lactonase: SMIR_36045; 3-oxoadipate enol-lactonase / 4-carboxymuconolactone decarboxylase: pcaD (SMIR_01295), pcaC (SMIR_04300).
* Nitrite <=> Ammonia. Ammonia + 3 NAD+ + 2 H2O <=> Nitrite + 3 NADH + 3 H+ (R00787, EC 1.7.1.15). Catalysed by nitrite reductase (NADH) large subunit: nirB (SMIR_26180); nitrite reductase (NADH) small subunit: nirD (SMIR_26175).
* (Z)-But-2-ene-1,2,3-tricarboxylate <=> (2S,3R)-3-Hydroxybutane-1,2,3-tricarboxylate. (2S,3R)-3-Hydroxybutane-1,2,3-tricarboxylate <=> (Z)-But-2-ene-1,2,3-tricarboxylate + H2O (R04425, EC 4.2.1.99). Catalysed by aconitate hydratase A / 2-methylisocitrate dehydratase: acnA.
* Acetaldehyde <=> Acetate. Acetaldehyde + NAD+ + H2O <=> Acetate + NADH + H+ (R00710, EC 1.2.1.3). Catalysed by aldehyde dehydrogenase (NAD+): SMIR_13280, SMIR_16250, SMIR_27205, SMIR_30980, SMIR_38120.
* Acetate <=> Acetyl-CoA. ATP + Acetate + CoA <=> ADP + Acetyl-CoA + Orthophosphate (R00229, EC 6.2.1.13). Catalysed by acetate---CoA ligase (ADP-forming): SMIR_21140, SMIR_37415.
* Acetaldehyde <=> Acetate. Acetaldehyde + NADP+ + H2O <=> Acetate + NADPH + H+ (R00711, EC 1.2.1.-). Catalysed by aldehyde dehydrogenase: SMIR_34505.
* Glycolate <=> Glyoxylate. Glycolate + Oxygen <=> Glyoxylate + Hydrogen peroxide (R00475, EC 1.1.3.15). Catalysed by glycolate dehydrogenase FAD-linked subunit: SMIR_23495.
* Glycolate <=> Glyoxylate. Glycolate + Acceptor <=> Glyoxylate + Reduced acceptor (R00476, EC 1.1.99.14). Catalysed by glycolate dehydrogenase FAD-linked subunit: SMIR_23495.
* Fumarate + Acetoacetate <=> 4-Fumarylacetoacetate. Acetoacetate + Fumarate <=> 4-Fumarylacetoacetate + H2O (R01364, EC 3.7.1.2). Catalysed by fumarylacetoacetase: fahA (SMIR_15105).
* (S)-Malate <=> Glyoxylate. (S)-Malate + CoA <=> Acetyl-CoA + H2O + Glyoxylate (R00472, EC 2.3.3.9). Catalysed by malate synthase: aceB (SMIR_05455).
* Pyruvate <=> Phosphoenolpyruvate. ATP + Pyruvate <=> ADP + Phosphoenolpyruvate (R00200, EC 2.7.1.40). Catalysed by pyruvate kinase: pyk (SMIR_10630), pyk (SMIR_29015).
* Phosphoenolpyruvate <=> Enolpyruvoyl-2-diphospho-5'-guanosine. Phosphoenolpyruvate + GTP <=> Enolpyruvoyl-2-diphospho-5'-guanosine + Diphosphate (R12646, EC 2.7.7.105). Catalysed by 2-phospho-L-lactate/phosphoenolpyruvate guanylyltransferase: cofC.
* Enolpyruvoyl-2-diphospho-5'-guanosine + 7,8-Didemethyl-8-hydroxy-5-deazariboflavin <=> Dehydro coenzyme F420-0. Enolpyruvoyl-2-diphospho-5'-guanosine + 7,8-Didemethyl-8-hydroxy-5-deazariboflavin <=> GMP + Dehydro coenzyme F420-0 (R12648, EC 2.7.8.28). Catalysed by LPPG:FO 2-phospho-L-lactate transferase: SMIR_22860.
* Dehydro coenzyme F420-0 <=> Coenzyme F420-0. Coenzyme F420-0 + FMN <=> Dehydro coenzyme F420-0 + Reduced FMN (R12720, EC 1.3.8.17). Catalysed by dehydro coenzyme F420 reductase / coenzyme F420-0:L-glutamate ligase / coenzyme F420-1:gamma-L-glutamate ligase: SMIR_22855.
* Pyruvate <=> Acetyl-CoA. Pyruvate + CoA + NAD+ <=> Acetyl-CoA + CO2 + NADH + H+ (R00209, EC 1.2.1.104). Catalysed by pyruvate dehydrogenase E1 component: aceE (SMIR_26835), aceE (SMIR_28040); dihydrolipoyl dehydrogenase: lpdA (SMIR_28060), lpdA (SMIR_37085); pyruvate dehydrogenase E2 component (dihydrolipoyllysine-residue acetyltransferase): sucB (SMIR_28055).
* Oxaloacetate <=> Phosphoenolpyruvate. GTP + Oxaloacetate <=> GDP + Phosphoenolpyruvate + CO2 (R00431, EC 4.1.1.32). Catalysed by phosphoenolpyruvate carboxykinase (GTP): SMIR_12840.
* Oxaloacetate <=> Phosphoenolpyruvate. ITP + Oxaloacetate <=> IDP + Phosphoenolpyruvate + CO2 (R00726, EC 4.1.1.32). Catalysed by phosphoenolpyruvate carboxykinase (GTP): SMIR_12840.
* Adipate semialdehyde <=> Adipate. Adipate semialdehyde + NADP+ + H2O <=> Adipate + NADPH + H+ (R05099, EC 1.2.1.4). Catalysed by NADP-dependent aldehyde dehydrogenase: SMIR_29940.
* L-Glutamate <=> L-Glutamine. 2 L-Glutamate + NADP+ <=> L-Glutamine + 2-Oxoglutarate + NADPH + H+ (R00114, EC 1.4.1.13). Catalysed by glutamate synthase (NADPH) large chain: gltB; glutamate synthase (NADPH) small chain: SMIR_29265.
* L-Glutamate <=> 2-Oxoglutarate. L-Glutamate + NAD+ + H2O <=> 2-Oxoglutarate + Ammonia + NADH + H+ (R00243, EC 1.4.1.2, 1.4.1.3). Catalysed by glutamate dehydrogenase (NAD(P)+): SMIR_00795; glutamate dehydrogenase: SMIR_23055.
* 2-Oxoglutarate <=> Succinyl-CoA. 2-Oxoglutarate + CoA + NAD+ <=> Succinyl-CoA + CO2 + NADH + H+ (R08549, EC 1.2.1.105). Catalysed by dihydrolipoyl dehydrogenase: lpdA; multifunctional 2-oxoglutarate metabolism enzyme: SMIR_11350.
* L-Glutamate <=> 4-Aminobutanoate. L-Glutamate <=> 4-Aminobutanoate + CO2 (R00261, EC 4.1.1.15). Catalysed by glutamate decarboxylase: SMIR_25420.
* 4-Aminobutanoate <=> Succinate semialdehyde. 4-Aminobutanoate + 2-Oxoglutarate <=> Succinate semialdehyde + L-Glutamate (R01648, EC 2.6.1.19). Catalysed by 4-aminobutyrate aminotransferase: SMIR_04225; 4-aminobutyrate aminotransferase / (S)-3-amino-2-methylpropionate transaminase / 5-aminovalerate transaminase: gabT.
* L-Glutamate <=> L-Glutamyl-tRNA(Glu). tRNA(Glu) + L-Glutamate + ATP <=> L-Glutamyl-tRNA(Glu) + Diphosphate + AMP (R05578, EC 6.1.1.17). Catalysed by glutamyl-tRNA synthetase: SMIR_09760.
* L-Glutamyl-tRNA(Glu) <=> (S)-4-Amino-5-oxopentanoate. L-Glutamyl-tRNA(Glu) + NADPH + H+ <=> (S)-4-Amino-5-oxopentanoate + tRNA(Glu) + NADP+ (R04109, EC 1.2.1.70). Catalysed by glutamyl-tRNA reductase: SMIR_15775.
* (S)-4-Amino-5-oxopentanoate <=> 5-Aminolevulinate. 5-Aminolevulinate <=> (S)-4-Amino-5-oxopentanoate (R02272, EC 5.4.3.8). Catalysed by glutamate-1-semialdehyde 2,1-aminomutase: SMIR_07910, hemL (SMIR_15440).
* 5-Aminolevulinate <=> Porphobilinogen. 2 5-Aminolevulinate <=> Porphobilinogen + 2 H2O (R00036, EC 4.2.1.24). Catalysed by porphobilinogen synthase: hemB (SMIR_15760).
* Porphobilinogen <=> Hydroxymethylbilane. 4 Porphobilinogen + H2O <=> Hydroxymethylbilane + 4 Ammonia (R00084, EC 2.5.1.61). Catalysed by hydroxymethylbilane synthase: hemC (SMIR_15770), hemC (SMIR_24495).
* Hydroxymethylbilane <=> Uroporphyrinogen III. Hydroxymethylbilane <=> Uroporphyrinogen III + H2O (R03165, EC 4.2.1.75). Catalysed by uroporphyrinogen-III synthase: SMIR_23320; uroporphyrinogen III methyltransferase / synthase: SMIR_15765.
* Uroporphyrinogen III <=> Precorrin 2. 2 S-Adenosyl-L-methionine + Uroporphyrinogen III <=> 2 S-Adenosyl-L-homocysteine + Precorrin 2 (R03194, EC 2.1.1.107). Catalysed by uroporphyrin-III C-methyltransferase / precorrin-2 dehydrogenase / sirohydrochlorin ferrochelatase: cobA (SMIR_32120); uroporphyrinogen III methyltransferase / synthase: SMIR_15765.
* Precorrin 2 <=> Sirohydrochlorin. Precorrin 2 + NAD+ <=> Sirohydrochlorin + NADH + H+ (R03947, EC 1.3.1.76). Catalysed by uroporphyrin-III C-methyltransferase / precorrin-2 dehydrogenase / sirohydrochlorin ferrochelatase: cobA.

The pathway described above: Microbial metabolism in diverse environments - Streptomyces mirabilis
KEGG pathway smib01120
Class: Pathway map
